One subsystem of AGORA2 Enorma massiliensis phI, a genome-scale metabolic model of Enorma massiliensis phI, version 2.01: 15 reactions and 17 genes.

1. S-adenosylhomocysteine nucleosidase reversible, EC 3.2.2.9
   S-Adenosyl-L-homocysteine + H2O <-> Adenine + S-Ribosyl-L-homocysteine  (cytosol)
   Genes: mtnN

2. S-ribosylhomocysteine cleavage enzyme, EC 4.4.1.21
   S-Ribosyl-L-homocysteine -> 4,5-dihydroxy-2,3-pentanedione + L-homocysteine  (cytosol)
   Genes: HGEM_RS00950

3. O-Acetyl-L-homoserine acetate-lyase, EC 2.5.1.49
   O-Acetyl-L-homoserine + Reduced thioredoxin + thiosulfate(2-) <-> Acetate + H+ + L-homocysteine + Sulfite + Oxidized thioredoxin  (cytosol)
   Genes: HGEM_RS04325

4. cysteine synthase (Thiosulfate), EC 2.5.1.47
   O-Acetyl-L-serine + Reduced thioredoxin + thiosulfate(2-) <-> Acetate + L-cysteine + H+ + Sulfite + Oxidized thioredoxin  (cytosol)
   Genes: cysK

5. Cysteine Transaminase, EC 2.6.1.1, 2.6.1.3
   2-Oxoglutarate + L-cysteine <-> L-glutamate + 3-mercaptopyruvate  (cytosol)
   Genes: HGEM_RS00195 or HGEM_RS03790 or HGEM_RS01460

6. O-succinylhomoserine lyase (L-cysteine), EC 2.5.1.48
   L-cysteine + O-Succinyl-L-homoserine -> L-cystathionine + H+ + Succinate  (cytosol)
   Genes: HGEM_RS04325

7. 5-MethyltetrahydrofolateL-homocysteine S-methyltransferase, EC 2.1.1.13
   5-Methyltetrahydrofolate + L-homocysteine <-> H+ + L-methionine + 5,6,7,8-Tetrahydrofolate  (cytosol)
   Genes: HGEM_RS07990 or HGEM_RS00010

8. Methionine Adenosyltransferase, EC 2.5.1.6
   ATP + H2O + L-methionine -> S-Adenosyl-L-methionine + phosphate + Diphosphate  (cytosol)
   Genes: metK

9. O-acetylhomoserine (thiol)-lyase, EC 2.5.1.49
   O-Acetyl-L-homoserine + Hydrogen sulfide -> Acetate + H+ + L-homocysteine  (cytosol)
   Genes: HGEM_RS04325

10. homoserine O-succinyltransferase, EC 2.3.1.46
   L-homoserine + Succinyl-CoA -> CoA + O-Succinyl-L-homoserine  (cytosol)
   Genes: metA

11. O-succinylhomoserine lyase (H2S), irreversible, EC 4.2.99.9
   Hydrogen sulfide + O-Succinyl-L-homoserine -> H+ + L-homocysteine + Succinate  (cytosol)
   Genes: HGEM_RS04325

12. RE3009C
   Phosphoadenosine phosphosulfate + Reduced thioredoxin -> 2 H+ + adenosine 3,5-bismonophosphate(4-) + Sulfite + Oxidized thioredoxin  (cytosol)
   Genes: trxA

13. Serine acetyltransferase (EC 2.3.1.30)
   Acetyl-CoA + L-serine -> O-Acetyl-L-serine + CoA  (cytosol)
   Genes: cysE or HGEM_RS10005

14. cysteine synthase, EC 2.5.1.47
   O-Acetyl-L-serine + Hydrogen sulfide -> Acetate + L-cysteine + H+  (cytosol)
   Genes: cysK

15. L-Serine Ammonia-Lyase Ec:4.3.1.17
   L-serine -> Ammonium + Pyruvate  (cytosol)
   Genes: sdaAA or (HGEM_RS01670 or HGEM_RS01675)

Genes: mtnN, HGEM_RS04325, cysK, HGEM_RS00195, HGEM_RS03790, HGEM_RS01460, metA, metK, HGEM_RS07990, HGEM_RS00010, trxA, HGEM_RS00950, cysE, HGEM_RS10005, sdaAA, HGEM_RS01670, HGEM_RS01675

Subsystem: Methionine and cysteine metabolism